One subsystem of Cetobacterium_A_sp_NWS_MAG_00009_testmultiplegenomes (TheMEMOLab/SalmonMicrobialGenomeAtlas_SMGA), a genome-scale metabolic model of an organism or community that the file does not name: 115 reactions and 49 genes.

1. 1,2 diacylglycerol transport (extracellular to cytoplasm, n-C18:0)
   1,2-Diacyl-sn-glycerol (dioctadecanoyl, n-C18:0) [extracellular space] → 1,2-Diacyl-sn-glycerol (dioctadecanoyl, n-C18:0) [cytosol]

2. 4-Hydroxybenzoate transport via proton symport
   4-hydroxybenzoate [extracellular space] + proton [extracellular space] ⇌ 4-hydroxybenzoate [cytosol] + proton [cytosol]

3. Acetaldehyde Reversible Transport
   Acetaldehyde [extracellular space] ⇌ Acetaldehyde [cytosol]

4. N-Acetyl-D-glucosamine transport via PEP:Pyr PTS
   N-acetyl-D-glucosamine [extracellular space] + Phosphoenolpyruvate [cytosol] → N-acetyl-D-glucosamine 6-phosphate(2-) [cytosol] + Pyruvate [cytosol]
   Genes: Cetobacterium_A_sp._NWS_MAG_00009__testmultiplegenomes.RAST.CDS.140 or Cetobacterium_A_sp._NWS_MAG_00009__testmultiplegenomes.RAST.CDS.139 or Cetobacterium_A_sp._NWS_MAG_00009__testmultiplegenomes.RAST.CDS.484 or Cetobacterium_A_sp._NWS_MAG_00009__testmultiplegenomes.RAST.CDS.489

5. Adenosine Transport Cnt3
   Adenosine [extracellular space] + proton [extracellular space] ⇌ Adenosine [cytosol] + proton [cytosol]
   Genes: Cetobacterium_A_sp._NWS_MAG_00009__testmultiplegenomes.RAST.CDS.183

6. Adenosylcobalamin transport via ABC system
   Adenosylcobalamin [extracellular space] + ATP [cytosol] + Water [cytosol] → Adenosylcobalamin [cytosol] + ADP [cytosol] + proton [cytosol] + hydrogenphosphate [cytosol]
   Genes: (Cetobacterium_A_sp._NWS_MAG_00009__testmultiplegenomes.RAST.CDS.972 or Cetobacterium_A_sp._NWS_MAG_00009__testmultiplegenomes.RAST.CDS.194) or Cetobacterium_A_sp._NWS_MAG_00009__testmultiplegenomes.RAST.CDS.973

7. D-alanyl-D-alanine (DalaDala) transport via ABC system
   D-Alanyl-D-alanine [extracellular space] + ATP [cytosol] + Water [cytosol] → ADP [cytosol] + D-Alanyl-D-alanine [cytosol] + proton [cytosol] + hydrogenphosphate [cytosol]
   Genes: Cetobacterium_A_sp._NWS_MAG_00009__testmultiplegenomes.RAST.CDS.791 or Cetobacterium_A_sp._NWS_MAG_00009__testmultiplegenomes.RAST.CDS.792

8. L-alanyl-L-aspartate transport via ABC system
   L-alanyl-L-aspartate [extracellular space] + ATP [cytosol] + Water [cytosol] → ADP [cytosol] + L-alanyl-L-aspartate [cytosol] + proton [cytosol] + hydrogenphosphate [cytosol]
   Genes: Cetobacterium_A_sp._NWS_MAG_00009__testmultiplegenomes.RAST.CDS.90 or Cetobacterium_A_sp._NWS_MAG_00009__testmultiplegenomes.RAST.CDS.189

9. L-alanyl-L-glutamine transport via ABC system
   L-alanyl-L-glutamine [extracellular space] + ATP [cytosol] + Water [cytosol] → ADP [cytosol] + L-alanyl-L-glutamine [cytosol] + proton [cytosol] + hydrogenphosphate [cytosol]
   Genes: Cetobacterium_A_sp._NWS_MAG_00009__testmultiplegenomes.RAST.CDS.90 or Cetobacterium_A_sp._NWS_MAG_00009__testmultiplegenomes.RAST.CDS.189

10. L-alanyl-L-glutamate transport via ABC system
   L-alanyl-L-glutamate [extracellular space] + ATP [cytosol] + Water [cytosol] → ADP [cytosol] + L-alanyl-L-glutamate [cytosol] + proton [cytosol] + hydrogenphosphate [cytosol]
   Genes: Cetobacterium_A_sp._NWS_MAG_00009__testmultiplegenomes.RAST.CDS.90 or Cetobacterium_A_sp._NWS_MAG_00009__testmultiplegenomes.RAST.CDS.189

11. L-alanylglycine transport via ABC system
   L-alanylglycine [extracellular space] + ATP [cytosol] + Water [cytosol] → ADP [cytosol] + L-alanylglycine [cytosol] + proton [cytosol] + hydrogenphosphate [cytosol]
   Genes: Cetobacterium_A_sp._NWS_MAG_00009__testmultiplegenomes.RAST.CDS.90 or Cetobacterium_A_sp._NWS_MAG_00009__testmultiplegenomes.RAST.CDS.189

12. L-alanyl-L-histidine transport via ABC system
   L-alanyl-L-histidine [extracellular space] + ATP [cytosol] + Water [cytosol] → ADP [cytosol] + L-alanyl-L-histidine [cytosol] + proton [cytosol] + hydrogenphosphate [cytosol]
   Genes: Cetobacterium_A_sp._NWS_MAG_00009__testmultiplegenomes.RAST.CDS.90 or Cetobacterium_A_sp._NWS_MAG_00009__testmultiplegenomes.RAST.CDS.189

13. L-alanyl-L-leucine transport via ABC system
   L-alanyl-L-leucine [extracellular space] + ATP [cytosol] + Water [cytosol] → ADP [cytosol] + L-alanyl-L-leucine [cytosol] + proton [cytosol] + hydrogenphosphate [cytosol]
   Genes: Cetobacterium_A_sp._NWS_MAG_00009__testmultiplegenomes.RAST.CDS.90 or Cetobacterium_A_sp._NWS_MAG_00009__testmultiplegenomes.RAST.CDS.189

14. L-alanyl-L-threonine transport via ABC system
   L-alanyl-L-threonine [extracellular space] + ATP [cytosol] + Water [cytosol] → ADP [cytosol] + L-alanyl-L-threonine [cytosol] + proton [cytosol] + hydrogenphosphate [cytosol]
   Genes: Cetobacterium_A_sp._NWS_MAG_00009__testmultiplegenomes.RAST.CDS.90 or Cetobacterium_A_sp._NWS_MAG_00009__testmultiplegenomes.RAST.CDS.189

15. L-alanine transport in via proton symport
   L-alanine [extracellular space] + proton [extracellular space] → L-alanine [cytosol] + proton [cytosol]
   Genes: Cetobacterium_A_sp._NWS_MAG_00009__testmultiplegenomes.RAST.CDS.129 or Cetobacterium_A_sp._NWS_MAG_00009__testmultiplegenomes.RAST.CDS.260

16. Alanine-Sodium symporter
   L-alanine [extracellular space] + Sodium [extracellular space] ⇌ L-alanine [cytosol] + Sodium [cytosol]
   Genes: Cetobacterium_A_sp._NWS_MAG_00009__testmultiplegenomes.RAST.CDS.260 or Cetobacterium_A_sp._NWS_MAG_00009__testmultiplegenomes.RAST.CDS.129

17. arbutin transport via PEP:Pyr PTS
   Arbutin [extracellular space] + Phosphoenolpyruvate [cytosol] → Arbutin 6-phosphate [cytosol] + Pyruvate [cytosol]
   Genes: Cetobacterium_A_sp._NWS_MAG_00009__testmultiplegenomes.RAST.CDS.139 or Cetobacterium_A_sp._NWS_MAG_00009__testmultiplegenomes.RAST.CDS.484 or Cetobacterium_A_sp._NWS_MAG_00009__testmultiplegenomes.RAST.CDS.140 or Cetobacterium_A_sp._NWS_MAG_00009__testmultiplegenomes.RAST.CDS.489

18. L arginine transport in via proton symport
   L-arginine [extracellular space] + proton [extracellular space] → L-arginine [cytosol] + proton [cytosol]

19. L-asparagine reversible transport via proton symport
   L-asparagine [extracellular space] + proton [extracellular space] ⇌ L-asparagine [cytosol] + proton [cytosol]

20. L-aspartate reversible transport via proton symport
   L-aspartate [extracellular space] + proton [extracellular space] ⇌ L-aspartate [cytosol] + proton [cytosol]
   Genes: Cetobacterium_A_sp._NWS_MAG_00009__testmultiplegenomes.RAST.CDS.49

21. Biotin Reversible Transport via Proton Symport
   Biotin [extracellular space] + proton [extracellular space] ⇌ Biotin [cytosol] + proton [cytosol]

22. Calcium transport via proton antiport, irreversible
   calcium(2+) [extracellular space] + proton [cytosol] → calcium(2+) [cytosol] + proton [extracellular space]
   Genes: Cetobacterium_A_sp._NWS_MAG_00009__testmultiplegenomes.RAST.CDS.533

23. Cob(1)alamin transport via ABC system, EC 3.6.3.33
   ATP [cytosol] + Cob(I)alamin [extracellular space] + Water [cytosol] → ADP [cytosol] + Cob(I)alamin [cytosol] + proton [cytosol] + hydrogenphosphate [cytosol]
   Genes: (Cetobacterium_A_sp._NWS_MAG_00009__testmultiplegenomes.RAST.CDS.194 or Cetobacterium_A_sp._NWS_MAG_00009__testmultiplegenomes.RAST.CDS.972) or Cetobacterium_A_sp._NWS_MAG_00009__testmultiplegenomes.RAST.CDS.973

24. cadmium transport out via ABC system, EC 3.6.3.3, 3.6.3.46
   ATP [cytosol] + Cadmium [cytosol] + Water [cytosol] → ADP [cytosol] + Cadmium [extracellular space] + proton [cytosol] + hydrogenphosphate [cytosol]
   Genes: Cetobacterium_A_sp._NWS_MAG_00009__testmultiplegenomes.RAST.CDS.236 or Cetobacterium_A_sp._NWS_MAG_00009__testmultiplegenomes.RAST.CDS.626

25. L-cysteinylglycine transport via ABC system
   ATP [cytosol] + L-cysteinylglycine [extracellular space] + Water [cytosol] → ADP [cytosol] + L-cysteinylglycine [cytosol] + proton [cytosol] + hydrogenphosphate [cytosol]
   Genes: Cetobacterium_A_sp._NWS_MAG_00009__testmultiplegenomes.RAST.CDS.90 or Cetobacterium_A_sp._NWS_MAG_00009__testmultiplegenomes.RAST.CDS.791 or Cetobacterium_A_sp._NWS_MAG_00009__testmultiplegenomes.RAST.CDS.792 or Cetobacterium_A_sp._NWS_MAG_00009__testmultiplegenomes.RAST.CDS.189

26. choline transport via proton symport, reversible
   Choline [extracellular space] + proton [extracellular space] ⇌ Choline [cytosol] + proton [cytosol]
   Genes: Cetobacterium_A_sp._NWS_MAG_00009__testmultiplegenomes.RAST.CDS.486

27. chorismate transport in/out via proton symport
   chorismate [extracellular space] + proton [extracellular space] ⇌ chorismate [cytosol] + proton [cytosol]

28. Chloride/proton antiport
   2 Chloride [extracellular space] + proton [cytosol] ⇌ 2 Chloride [cytosol] + proton [extracellular space]
   Genes: Cetobacterium_A_sp._NWS_MAG_00009__testmultiplegenomes.RAST.CDS.677

29. CO2 Transporter via Diffusion
   Carbon dioxide [extracellular space] ⇌ Carbon dioxide [cytosol]

30. cobalt transport in/out via permease (no H+)
   Co2+ [cytosol] ⇌ Co2+ [extracellular space]
   Genes: Cetobacterium_A_sp._NWS_MAG_00009__testmultiplegenomes.RAST.CDS.462

31. Cytidine Transport in via Proton Symport, Reversible
   Cytidine [extracellular space] + proton [extracellular space] ⇌ Cytidine [cytosol] + proton [cytosol]
   Genes: Cetobacterium_A_sp._NWS_MAG_00009__testmultiplegenomes.RAST.CDS.183

32. deoxyadenosine transport in via proton symport reversible
   2-deoxyadenosine [extracellular space] + proton [extracellular space] ⇌ 2-deoxyadenosine [cytosol] + proton [cytosol]
   Genes: Cetobacterium_A_sp._NWS_MAG_00009__testmultiplegenomes.RAST.CDS.183

33. D-Alanine Transport via Proton Symport
   D-alanine [extracellular space] + proton [extracellular space] ⇌ D-alanine [cytosol] + proton [cytosol]
   Genes: Cetobacterium_A_sp._NWS_MAG_00009__testmultiplegenomes.RAST.CDS.129 or Cetobacterium_A_sp._NWS_MAG_00009__testmultiplegenomes.RAST.CDS.260

34. M-diaminopimelic acid ABC transport
   meso-2,6-Diaminoheptanedioate [extracellular space] + ATP [cytosol] + Water [cytosol] → meso-2,6-Diaminoheptanedioate [cytosol] + ADP [cytosol] + proton [cytosol] + hydrogenphosphate [cytosol]

35. deoxycytidine transport in via proton symport reversible
   Deoxycytidine [extracellular space] + proton [extracellular space] ⇌ Deoxycytidine [cytosol] + proton [cytosol]
   Genes: Cetobacterium_A_sp._NWS_MAG_00009__testmultiplegenomes.RAST.CDS.183 or Cetobacterium_A_sp._NWS_MAG_00009__testmultiplegenomes.RAST.CDS.182

36. Fatty acid (dodecanoate) transport via facilitated irreversible diffusion
   laurate [extracellular space] ⇌ laurate [cytosol]

37. Deoxyguanosine transport via proton symport reversible
   Deoxyguanosine [extracellular space] + proton [extracellular space] ⇌ Deoxyguanosine [cytosol] + proton [cytosol]
   Genes: Cetobacterium_A_sp._NWS_MAG_00009__testmultiplegenomes.RAST.CDS.183

38. deoxyinosine transport in via proton symport
   Deoxyinosine [extracellular space] + proton [extracellular space] → Deoxyinosine [cytosol] + proton [cytosol]
   Genes: Cetobacterium_A_sp._NWS_MAG_00009__testmultiplegenomes.RAST.CDS.183

39. deoxyuridine transport in via proton symport
   Deoxyuridine [extracellular space] + proton [extracellular space] → Deoxyuridine [cytosol] + proton [cytosol]
   Genes: Cetobacterium_A_sp._NWS_MAG_00009__testmultiplegenomes.RAST.CDS.183

40. ethanol reversible transport via proton symport
   Ethanol [extracellular space] + proton [extracellular space] ⇌ Ethanol [cytosol] + proton [cytosol]

41. Transport of Iron (Fe2+)
   Fe2+ [extracellular space] → Fe2+ [cytosol]
   Genes: Cetobacterium_A_sp._NWS_MAG_00009__testmultiplegenomes.RAST.CDS.97

42. iron (III) transport via ABC system, EC 3.6.3.30
   ATP [cytosol] + Fe3+ [extracellular space] + Water [cytosol] → ADP [cytosol] + Fe3+ [cytosol] + proton [cytosol] + hydrogenphosphate [cytosol]

43. Folate Transport via Proton Symport
   Folate [extracellular space] + proton [extracellular space] ⇌ Folate [cytosol] + proton [cytosol]

44. formate transport via diffusion
   Formate [extracellular space] ⇌ Formate [cytosol]

45. D-fructose transport via PEP:Pyr PTS
   D-Fructose [extracellular space] + Phosphoenolpyruvate [cytosol] → D-Fructose 1-phosphate [cytosol] + Pyruvate [cytosol]
   Genes: Cetobacterium_A_sp._NWS_MAG_00009__testmultiplegenomes.RAST.CDS.279 or (Cetobacterium_A_sp._NWS_MAG_00009__testmultiplegenomes.RAST.CDS.140 or Cetobacterium_A_sp._NWS_MAG_00009__testmultiplegenomes.RAST.CDS.484 or Cetobacterium_A_sp._NWS_MAG_00009__testmultiplegenomes.RAST.CDS.139 or Cetobacterium_A_sp._NWS_MAG_00009__testmultiplegenomes.RAST.CDS.489) or Cetobacterium_A_sp._NWS_MAG_00009__testmultiplegenomes.RAST.CDS.279 or Cetobacterium_A_sp._NWS_MAG_00009__testmultiplegenomes.RAST.CDS.279

46. Galactitol transport via PEP:Pyr PTS
   galactitol [extracellular space] + Phosphoenolpyruvate [cytosol] → Galactitol 1-phosphate [cytosol] + Pyruvate [cytosol]
   Genes: Cetobacterium_A_sp._NWS_MAG_00009__testmultiplegenomes.RAST.CDS.140 or Cetobacterium_A_sp._NWS_MAG_00009__testmultiplegenomes.RAST.CDS.139 or Cetobacterium_A_sp._NWS_MAG_00009__testmultiplegenomes.RAST.CDS.484 or Cetobacterium_A_sp._NWS_MAG_00009__testmultiplegenomes.RAST.CDS.489

47. D-galactose transport via ABC system, EC 3.6.3.17
   ATP [cytosol] + D-Galactose [extracellular space] + Water [cytosol] → ADP [cytosol] + D-Galactose [cytosol] + proton [cytosol] + hydrogenphosphate [cytosol]
   Genes: Cetobacterium_A_sp._NWS_MAG_00009__testmultiplegenomes.RAST.CDS.147 or Cetobacterium_A_sp._NWS_MAG_00009__testmultiplegenomes.RAST.CDS.146

48. D-glucosamine transport via PEP:Pyr PTS
   D-Glucosamine [extracellular space] + Phosphoenolpyruvate [cytosol] → D-Glucosamine 6-phosphate [cytosol] + Pyruvate [cytosol]
   Genes: Cetobacterium_A_sp._NWS_MAG_00009__testmultiplegenomes.RAST.CDS.489 or Cetobacterium_A_sp._NWS_MAG_00009__testmultiplegenomes.RAST.CDS.140 or Cetobacterium_A_sp._NWS_MAG_00009__testmultiplegenomes.RAST.CDS.139 or Cetobacterium_A_sp._NWS_MAG_00009__testmultiplegenomes.RAST.CDS.484

49. D-glucose transport via PEP:Pyr PTS
   D-glucose [extracellular space] + Phosphoenolpyruvate [cytosol] → D-Glucose 6-phosphate [cytosol] + Pyruvate [cytosol]
   Genes: (Cetobacterium_A_sp._NWS_MAG_00009__testmultiplegenomes.RAST.CDS.140 or Cetobacterium_A_sp._NWS_MAG_00009__testmultiplegenomes.RAST.CDS.139 or Cetobacterium_A_sp._NWS_MAG_00009__testmultiplegenomes.RAST.CDS.484 or Cetobacterium_A_sp._NWS_MAG_00009__testmultiplegenomes.RAST.CDS.489) or Cetobacterium_A_sp._NWS_MAG_00009__testmultiplegenomes.RAST.CDS.506 or Cetobacterium_A_sp._NWS_MAG_00009__testmultiplegenomes.RAST.CDS.138 or Cetobacterium_A_sp._NWS_MAG_00009__testmultiplegenomes.RAST.CDS.506

50. L-glutamine reversible transport via proton symport
   L-glutamine [extracellular space] + proton [extracellular space] ⇌ L-glutamine [cytosol] + proton [cytosol]

51. L-glutamate transport via proton symport, reversible
   L-glutamate [extracellular space] + proton [extracellular space] ⇌ L-glutamate [cytosol] + proton [cytosol]
   Genes: Cetobacterium_A_sp._NWS_MAG_00009__testmultiplegenomes.RAST.CDS.49

52. Glycyl-L-asparagine transport via ABC system
   ATP [cytosol] + Glycyl-L-asparagine [extracellular space] + Water [cytosol] → ADP [cytosol] + Glycyl-L-asparagine [cytosol] + proton [cytosol] + hydrogenphosphate [cytosol]
   Genes: Cetobacterium_A_sp._NWS_MAG_00009__testmultiplegenomes.RAST.CDS.90 or Cetobacterium_A_sp._NWS_MAG_00009__testmultiplegenomes.RAST.CDS.189

53. Glycyl-L-aspartate transport via ABC system
   ATP [cytosol] + Glycyl-L-aspartate [extracellular space] + Water [cytosol] → ADP [cytosol] + Glycyl-L-aspartate [cytosol] + proton [cytosol] + hydrogenphosphate [cytosol]
   Genes: Cetobacterium_A_sp._NWS_MAG_00009__testmultiplegenomes.RAST.CDS.90 or Cetobacterium_A_sp._NWS_MAG_00009__testmultiplegenomes.RAST.CDS.189

54. Gly-Cys ABC transporter
   ATP [cytosol] + Gly-Cys [extracellular space] + Water [cytosol] → ADP [cytosol] + Gly-Cys [cytosol] + proton [cytosol] + hydrogenphosphate [cytosol]
   Genes: (Cetobacterium_A_sp._NWS_MAG_00009__testmultiplegenomes.RAST.CDS.601 or Cetobacterium_A_sp._NWS_MAG_00009__testmultiplegenomes.RAST.CDS.671 or Cetobacterium_A_sp._NWS_MAG_00009__testmultiplegenomes.RAST.CDS.190 or Cetobacterium_A_sp._NWS_MAG_00009__testmultiplegenomes.RAST.CDS.790) or Cetobacterium_A_sp._NWS_MAG_00009__testmultiplegenomes.RAST.CDS.90 or Cetobacterium_A_sp._NWS_MAG_00009__testmultiplegenomes.RAST.CDS.189 or (Cetobacterium_A_sp._NWS_MAG_00009__testmultiplegenomes.RAST.CDS.672 or Cetobacterium_A_sp._NWS_MAG_00009__testmultiplegenomes.RAST.CDS.227)

55. Glycyl-L-glutamine transport via ABC system
   ATP [cytosol] + Glycyl-L-glutamine [extracellular space] + Water [cytosol] → ADP [cytosol] + Glycyl-L-glutamine [cytosol] + proton [cytosol] + hydrogenphosphate [cytosol]
   Genes: Cetobacterium_A_sp._NWS_MAG_00009__testmultiplegenomes.RAST.CDS.90 or Cetobacterium_A_sp._NWS_MAG_00009__testmultiplegenomes.RAST.CDS.189

56. Glycyl-L-glutamate transport via ABC system
   ATP [cytosol] + Glycyl-L-glutamate [extracellular space] + Water [cytosol] → ADP [cytosol] + Glycyl-L-glutamate [cytosol] + proton [cytosol] + hydrogenphosphate [cytosol]
   Genes: Cetobacterium_A_sp._NWS_MAG_00009__testmultiplegenomes.RAST.CDS.90 or Cetobacterium_A_sp._NWS_MAG_00009__testmultiplegenomes.RAST.CDS.189

57. Transport of Glycylleucine by the Apical Pept1 Amino Acid Transporters
   Glycylleucine [extracellular space] + proton [extracellular space] → Glycylleucine [cytosol] + proton [cytosol]
   Genes: Cetobacterium_A_sp._NWS_MAG_00009__testmultiplegenomes.RAST.CDS.90 or Cetobacterium_A_sp._NWS_MAG_00009__testmultiplegenomes.RAST.CDS.189

58. Glycyl-L-methionine transport via ABC system
   ATP [cytosol] + Glycyl-L-methionine [extracellular space] + Water [cytosol] → ADP [cytosol] + Glycyl-L-methionine [cytosol] + proton [cytosol] + hydrogenphosphate [cytosol]
   Genes: Cetobacterium_A_sp._NWS_MAG_00009__testmultiplegenomes.RAST.CDS.90 or Cetobacterium_A_sp._NWS_MAG_00009__testmultiplegenomes.RAST.CDS.189

59. Glycyl-L-phenylalanine transport via ABC system
   ATP [cytosol] + Glycylphenylalanine [extracellular space] + Water [cytosol] → ADP [cytosol] + Glycylphenylalanine [cytosol] + proton [cytosol] + hydrogenphosphate [cytosol]
   Genes: Cetobacterium_A_sp._NWS_MAG_00009__testmultiplegenomes.RAST.CDS.90 or Cetobacterium_A_sp._NWS_MAG_00009__testmultiplegenomes.RAST.CDS.189

60. Glycyl-L-proline transport via ABC system
   ATP [cytosol] + Glycylproline [extracellular space] + Water [cytosol] → ADP [cytosol] + Glycylproline [cytosol] + proton [cytosol] + hydrogenphosphate [cytosol]
   Genes: Cetobacterium_A_sp._NWS_MAG_00009__testmultiplegenomes.RAST.CDS.90 or Cetobacterium_A_sp._NWS_MAG_00009__testmultiplegenomes.RAST.CDS.189

61. Glycyl-L-tyrosine transport via ABC system
   ATP [cytosol] + Glycyl-L-tyrosine [extracellular space] + Water [cytosol] → ADP [cytosol] + Glycyl-L-tyrosine [cytosol] + proton [cytosol] + hydrogenphosphate [cytosol]
   Genes: Cetobacterium_A_sp._NWS_MAG_00009__testmultiplegenomes.RAST.CDS.90 or Cetobacterium_A_sp._NWS_MAG_00009__testmultiplegenomes.RAST.CDS.189

62. H2O Transport via Diffusion
   Water [extracellular space] ⇌ Water [cytosol]

63. Heme transport via ABC system, EC 3.6.3.41
   ATP [cytosol] + Water [cytosol] + Protoheme [extracellular space] → ADP [cytosol] + proton [cytosol] + Protoheme [cytosol] + hydrogenphosphate [cytosol]

64. Mercury (Hg+2) ABC transporter
   ATP [cytosol] + Water [cytosol] + Hg2+ [cytosol] → ADP [cytosol] + proton [cytosol] + Hg2+ [extracellular space] + hydrogenphosphate [cytosol]
   Genes: Cetobacterium_A_sp._NWS_MAG_00009__testmultiplegenomes.RAST.CDS.626 or Cetobacterium_A_sp._NWS_MAG_00009__testmultiplegenomes.RAST.CDS.236

65. L-histidine reversible transport via proton symport
   proton [extracellular space] + L-histidine [extracellular space] ⇌ proton [cytosol] + L-histidine [cytosol]

66. L-isoleucine reversible transport via proton symport
   proton [extracellular space] + L-isoleucine [extracellular space] ⇌ proton [cytosol] + L-isoleucine [cytosol]

67. Inosine Transport in via Proton Symport, Reversible
   proton [extracellular space] + Inosine [extracellular space] ⇌ proton [cytosol] + Inosine [cytosol]
   Genes: Cetobacterium_A_sp._NWS_MAG_00009__testmultiplegenomes.RAST.CDS.183

68. potassium transport via uniport reversible (facilitated diffusion)
   potassium [extracellular space] ⇌ potassium [cytosol]

69. L-leucine reversible transport via proton symport
   proton [extracellular space] + L-leucine [extracellular space] ⇌ proton [cytosol] + L-leucine [cytosol]

70. L-lysine transport out via proton antiport reversible
   proton [extracellular space] + L-lysine [cytosol] ⇌ proton [cytosol] + L-lysine [extracellular space]

71. maltose transport via PEP:Pyr PTS
   Maltose [extracellular space] + Phosphoenolpyruvate [cytosol] → Maltose 6-phosphate [cytosol] + Pyruvate [cytosol]
   Genes: Cetobacterium_A_sp._NWS_MAG_00009__testmultiplegenomes.RAST.CDS.489 or Cetobacterium_A_sp._NWS_MAG_00009__testmultiplegenomes.RAST.CDS.140 or Cetobacterium_A_sp._NWS_MAG_00009__testmultiplegenomes.RAST.CDS.139 or Cetobacterium_A_sp._NWS_MAG_00009__testmultiplegenomes.RAST.CDS.484

72. D-mannose transport via PEP:Pyr PTS
   D-Mannose [extracellular space] + Phosphoenolpyruvate [cytosol] → D-Mannose 6-phosphate [cytosol] + Pyruvate [cytosol]
   Genes: Cetobacterium_A_sp._NWS_MAG_00009__testmultiplegenomes.RAST.CDS.489 or Cetobacterium_A_sp._NWS_MAG_00009__testmultiplegenomes.RAST.CDS.484 or Cetobacterium_A_sp._NWS_MAG_00009__testmultiplegenomes.RAST.CDS.139 or Cetobacterium_A_sp._NWS_MAG_00009__testmultiplegenomes.RAST.CDS.140

73. L-methionyl-L-alanine transport via ABC system
   ATP [cytosol] + Water [cytosol] + L-methionyl-L-alanine [extracellular space] → ADP [cytosol] + proton [cytosol] + L-methionyl-L-alanine [cytosol] + hydrogenphosphate [cytosol]
   Genes: Cetobacterium_A_sp._NWS_MAG_00009__testmultiplegenomes.RAST.CDS.90 or Cetobacterium_A_sp._NWS_MAG_00009__testmultiplegenomes.RAST.CDS.189

74. L-methionine reversible transport via proton symport
   proton [extracellular space] + L-methionine [extracellular space] ⇌ proton [cytosol] + L-methionine [cytosol]

75. mannitol transport via PEP:Pyr PTS
   D-Mannitol [extracellular space] + Phosphoenolpyruvate [cytosol] → D-Mannitol 1-phosphate [cytosol] + Pyruvate [cytosol]
   Genes: Cetobacterium_A_sp._NWS_MAG_00009__testmultiplegenomes.RAST.CDS.489 or Cetobacterium_A_sp._NWS_MAG_00009__testmultiplegenomes.RAST.CDS.140 or Cetobacterium_A_sp._NWS_MAG_00009__testmultiplegenomes.RAST.CDS.139 or Cetobacterium_A_sp._NWS_MAG_00009__testmultiplegenomes.RAST.CDS.484

76. manganese transport in via proton symport
   proton [extracellular space] + Mn2+ [extracellular space] → proton [cytosol] + Mn2+ [cytosol]

77. Uptake of Nicotinic Acid
   Nicotinate [extracellular space] → Nicotinate [cytosol]

78. Sodium Proton Antiporter (H:Na Is 1:1)
   proton [extracellular space] + Sodium [cytosol] ⇌ proton [cytosol] + Sodium [extracellular space]
   Genes: Cetobacterium_A_sp._NWS_MAG_00009__testmultiplegenomes.RAST.CDS.1004 or Cetobacterium_A_sp._NWS_MAG_00009__testmultiplegenomes.RAST.CDS.212 or (Cetobacterium_A_sp._NWS_MAG_00009__testmultiplegenomes.RAST.CDS.296 or Cetobacterium_A_sp._NWS_MAG_00009__testmultiplegenomes.RAST.CDS.789) or Cetobacterium_A_sp._NWS_MAG_00009__testmultiplegenomes.RAST.CDS.369

79. Transport of Ammonium ion
   Ammonium [extracellular space] ⇌ Ammonium [cytosol]

80. O2 transport in via diffusion
   O2 [extracellular space] → O2 [cytosol]

81. Lead (Pb+2) ABC transporter
   ATP [cytosol] + Water [cytosol] + Lead [cytosol] → ADP [cytosol] + proton [cytosol] + Lead [extracellular space] + hydrogenphosphate [cytosol]
   Genes: Cetobacterium_A_sp._NWS_MAG_00009__testmultiplegenomes.RAST.CDS.236 or Cetobacterium_A_sp._NWS_MAG_00009__testmultiplegenomes.RAST.CDS.626

82. L-phenylalanine reversible transport via proton symport
   proton [extracellular space] + L-phenylalanine [extracellular space] ⇌ proton [cytosol] + L-phenylalanine [cytosol]

83. phosphate transport via ABC system, EC 3.6.3.27
   ATP [cytosol] + Water [cytosol] + hydrogenphosphate [extracellular space] → ADP [cytosol] + proton [cytosol] + 2 hydrogenphosphate [cytosol]
   Genes: Cetobacterium_A_sp._NWS_MAG_00009__testmultiplegenomes.RAST.CDS.74 or Cetobacterium_A_sp._NWS_MAG_00009__testmultiplegenomes.RAST.CDS.73 or Cetobacterium_A_sp._NWS_MAG_00009__testmultiplegenomes.RAST.CDS.72

84. PIt7ir
   3 Sodium [extracellular space] + hydrogenphosphate [extracellular space] → 3 Sodium [cytosol] + hydrogenphosphate [cytosol]
   Genes: Cetobacterium_A_sp._NWS_MAG_00009__testmultiplegenomes.RAST.CDS.48

85. Pantothenate transport via ECF transporter
   ATP [cytosol] + Water [cytosol] + (R)-Pantothenate [extracellular space] → ADP [cytosol] + proton [cytosol] + hydrogenphosphate [cytosol] + (R)-Pantothenate [cytosol]

86. L-Proline Reversible Transport via Proton Symport
   proton [extracellular space] + L-proline [extracellular space] ⇌ proton [cytosol] + L-proline [cytosol]

87. putrescine/ornithine antiporter
   Ornithine [cytosol] + Putrescine [extracellular space] ⇌ Ornithine [extracellular space] + Putrescine [cytosol]
   Genes: Cetobacterium_A_sp._NWS_MAG_00009__testmultiplegenomes.RAST.CDS.240

88. Putrescine-ABC transport, EC 3.6.3.31
   ATP [cytosol] + Water [cytosol] + Putrescine [extracellular space] → ADP [cytosol] + proton [cytosol] + hydrogenphosphate [cytosol] + Putrescine [cytosol]
   Genes: Cetobacterium_A_sp._NWS_MAG_00009__testmultiplegenomes.RAST.CDS.579 or Cetobacterium_A_sp._NWS_MAG_00009__testmultiplegenomes.RAST.CDS.502 or Cetobacterium_A_sp._NWS_MAG_00009__testmultiplegenomes.RAST.CDS.578

89. putrescine transport in via proton symport
   proton [extracellular space] + Putrescine [extracellular space] → proton [cytosol] + Putrescine [cytosol]
   Genes: Cetobacterium_A_sp._NWS_MAG_00009__testmultiplegenomes.RAST.CDS.240

90. riboflavin transport in via proton symport reversible
   proton [extracellular space] + Riboflavin [extracellular space] ⇌ proton [cytosol] + Riboflavin [cytosol]

91. salicin transport via PEP:Pyr PTS
   Phosphoenolpyruvate [cytosol] + Salicin [extracellular space] → Pyruvate [cytosol] + Salicin 6-phosphate [cytosol]
   Genes: Cetobacterium_A_sp._NWS_MAG_00009__testmultiplegenomes.RAST.CDS.489 or Cetobacterium_A_sp._NWS_MAG_00009__testmultiplegenomes.RAST.CDS.140 or Cetobacterium_A_sp._NWS_MAG_00009__testmultiplegenomes.RAST.CDS.484 or Cetobacterium_A_sp._NWS_MAG_00009__testmultiplegenomes.RAST.CDS.139

92. D sorbitol transport via PEPPyr PTS
   Phosphoenolpyruvate [cytosol] + D-glucitol [extracellular space] → Pyruvate [cytosol] + D-Sorbitol 6-phosphate [cytosol]
   Genes: Cetobacterium_A_sp._NWS_MAG_00009__testmultiplegenomes.RAST.CDS.489 or Cetobacterium_A_sp._NWS_MAG_00009__testmultiplegenomes.RAST.CDS.484 or Cetobacterium_A_sp._NWS_MAG_00009__testmultiplegenomes.RAST.CDS.139 or Cetobacterium_A_sp._NWS_MAG_00009__testmultiplegenomes.RAST.CDS.140

93. L-serine reversible transport via proton symport
   proton [extracellular space] + L-serine [extracellular space] ⇌ proton [cytosol] + L-serine [cytosol]

94. Siroheme transport via ABC system
   ATP [cytosol] + Water [cytosol] + Siroheme [extracellular space] → ADP [cytosol] + proton [cytosol] + hydrogenphosphate [cytosol] + Siroheme [cytosol]

95. sulfate transport in via proton symport
   proton [extracellular space] + sulfate [extracellular space] ⇌ proton [cytosol] + sulfate [cytosol]
   Genes: Cetobacterium_A_sp._NWS_MAG_00009__testmultiplegenomes.RAST.CDS.436

96. spermidine transport via ABC system, EC 3.6.3.31
   ATP [cytosol] + Water [cytosol] + Spermidine [extracellular space] → ADP [cytosol] + proton [cytosol] + hydrogenphosphate [cytosol] + Spermidine [cytosol]
   Genes: Cetobacterium_A_sp._NWS_MAG_00009__testmultiplegenomes.RAST.CDS.579 or Cetobacterium_A_sp._NWS_MAG_00009__testmultiplegenomes.RAST.CDS.502 or Cetobacterium_A_sp._NWS_MAG_00009__testmultiplegenomes.RAST.CDS.578

97. Succinate transport via diffusion
   Succinate [cytosol] ⇌ Succinate [extracellular space]

98. sucrose transport via PEP:Pyr PTS
   Phosphoenolpyruvate [cytosol] + Sucrose [extracellular space] → Pyruvate [cytosol] + Sucrose 6-phosphate [cytosol]
   Genes: Cetobacterium_A_sp._NWS_MAG_00009__testmultiplegenomes.RAST.CDS.484 or Cetobacterium_A_sp._NWS_MAG_00009__testmultiplegenomes.RAST.CDS.139 or Cetobacterium_A_sp._NWS_MAG_00009__testmultiplegenomes.RAST.CDS.140 or Cetobacterium_A_sp._NWS_MAG_00009__testmultiplegenomes.RAST.CDS.489

99. Thymidine Transport in via Proton Symport Reversible
   proton [extracellular space] + Thymidine [extracellular space] ⇌ proton [cytosol] + Thymidine [cytosol]
   Genes: Cetobacterium_A_sp._NWS_MAG_00009__testmultiplegenomes.RAST.CDS.183

100. Thiamine Transport in via Proton Antiport
   proton [cytosol] + Thiamin [extracellular space] ⇌ proton [extracellular space] + Thiamin [cytosol]

101. L-threonine reversible transport via proton symport
   proton [extracellular space] + L-threonine [extracellular space] ⇌ proton [cytosol] + L-threonine [cytosol]

102. trehalose transport via PEP:Pyr PTS, EC 2.7.1.69
   Phosphoenolpyruvate [cytosol] + Trehalose [extracellular space] → Pyruvate [cytosol] + alpha,alpha-Trehalose 6-phosphate [cytosol]
   Genes: Cetobacterium_A_sp._NWS_MAG_00009__testmultiplegenomes.RAST.CDS.140 or Cetobacterium_A_sp._NWS_MAG_00009__testmultiplegenomes.RAST.CDS.139 or Cetobacterium_A_sp._NWS_MAG_00009__testmultiplegenomes.RAST.CDS.484 or Cetobacterium_A_sp._NWS_MAG_00009__testmultiplegenomes.RAST.CDS.489

103. L-tryptophan reversible transport via proton symport
   proton [extracellular space] + L-tryptophan [extracellular space] ⇌ proton [cytosol] + L-tryptophan [cytosol]

104. Tetradecanoate transport via proton symport
   proton [extracellular space] + tetradecanoate (n-C14:0) [extracellular space] → proton [cytosol] + tetradecanoate (n-C14:0) [cytosol]

105. L-tyrosine reversible transport via proton symport
   proton [extracellular space] + L-tyrosine [extracellular space] ⇌ proton [cytosol] + L-tyrosine [cytosol]

106. uracil transport in via proton symport reversible
   proton [extracellular space] + uracil [extracellular space] ⇌ proton [cytosol] + uracil [cytosol]
   Genes: Cetobacterium_A_sp._NWS_MAG_00009__testmultiplegenomes.RAST.CDS.611

107. Uridine Transport in via Proton Symport Reversible
   proton [extracellular space] + Uridine [extracellular space] ⇌ proton [cytosol] + Uridine [cytosol]
   Genes: Cetobacterium_A_sp._NWS_MAG_00009__testmultiplegenomes.RAST.CDS.183

108. L-valine reversible transport via proton symport
   proton [extracellular space] + L-valine [extracellular space] ⇌ proton [cytosol] + L-valine [cytosol]

109. xanthine transport in via proton symport
   proton [extracellular space] + Xanthine [extracellular space] → proton [cytosol] + Xanthine [cytosol]
   Genes: Cetobacterium_A_sp._NWS_MAG_00009__testmultiplegenomes.RAST.CDS.611

110. zinc transport via ABC system, EC 3.6.3.5
   ATP [cytosol] + Water [cytosol] + Zinc [extracellular space] → ADP [cytosol] + proton [cytosol] + hydrogenphosphate [cytosol] + Zinc [cytosol]

111. Major Facilitator (Mfs) Tcdb:2.A.18.6.3
   L-glutamate [extracellular space] + Sodium [extracellular space] → L-glutamate [cytosol] + Sodium [cytosol]
   Genes: Cetobacterium_A_sp._NWS_MAG_00009__testmultiplegenomes.RAST.CDS.49

112. Copper transport via ABC system, EC 3.6.3.4
   ATP [cytosol] + Cu2+ [extracellular space] + Water [cytosol] → ADP [cytosol] + Cu2+ [cytosol] + proton [cytosol] + hydrogenphosphate [cytosol]
   Genes: Cetobacterium_A_sp._NWS_MAG_00009__testmultiplegenomes.RAST.CDS.236 or Cetobacterium_A_sp._NWS_MAG_00009__testmultiplegenomes.RAST.CDS.626

113. Copper export via ATPase, EC 3.6.3, 3.6.3.4
   ATP [cytosol] + Cu2+ [cytosol] + Water [cytosol] → ADP [cytosol] + Cu2+ [extracellular space] + proton [cytosol] + hydrogenphosphate [cytosol]
   Genes: Cetobacterium_A_sp._NWS_MAG_00009__testmultiplegenomes.RAST.CDS.626 or Cetobacterium_A_sp._NWS_MAG_00009__testmultiplegenomes.RAST.CDS.236

114. magnesium transport via ABC system, EC 3.6.3.2
   ATP [cytosol] + Water [cytosol] + magnesium [extracellular space] → ADP [cytosol] + proton [cytosol] + magnesium [cytosol] + hydrogenphosphate [cytosol]

115. magnesium transport in/out via permease (no H+)
   magnesium [cytosol] ⇌ magnesium [extracellular space]
   Genes: Cetobacterium_A_sp._NWS_MAG_00009__testmultiplegenomes.RAST.CDS.462

Subsystem: Transport, extracellular